Glycine, serine, alanine, and threonine metabolism in Oscillibacter sp KLE 1728
Subsystem of AGORA2 Oscillibacter sp KLE 1728, a genome-scale metabolic model of Oscillibacter sp KLE 1728, version 2.01. It holds 13 reactions and 18 genes.
Reactions are grouped by the subsystem they have in other AGORA2 strains.

1. aspartate kinase, irreversible (ASPKi)
   L-aspartate + ATP → 4-Phospho-L-aspartate + ADP  (cytoplasm)
   Genes: HMPREF1545_RS02055

2. aspartate-semialdehyde dehydrogenase (ASAD), EC 1.2.1.11
   L-Aspartate 4-semialdehyde + NADP+ + phosphate ⇌ 4-Phospho-L-aspartate + H+ + NADPH  (cytoplasm)
   Genes: HMPREF1545_RS12330

3. glycine-cleavage complex (GCCc), EC 1.8.1.4
   Dihydrolipolprotein + NAD+ → H+ + Lipoylprotein + NADH  (cytoplasm)
   Genes: HMPREF1545_RS07935

4. homoserine dehydrogenase (NADH) (HSDx), EC 1.1.1.3
   L-homoserine + NAD+ ⇌ L-Aspartate 4-semialdehyde + H+ + NADH  (cytoplasm)
   Genes: HMPREF1545_RS02060

5. homoserine dehydrogenase (NADPH) (HSDy), EC 1.1.1.3
   L-homoserine + NADP+ ⇌ L-Aspartate 4-semialdehyde + H+ + NADPH  (cytoplasm)
   Genes: HMPREF1545_RS02060

6. homoserine kinase (HSK), EC 2.7.1.39
   ATP + L-homoserine → ADP + H+ + O-phosphonato-L-homoserine(2-)  (cytoplasm)
   Genes: HMPREF1545_RS09115

7. Threonine Synthase (THRS), EC 4.2.3.1
   H2O + O-phosphonato-L-homoserine(2-) → phosphate + L-threonine  (cytoplasm)
   Genes: HMPREF1545_RS02375 or HMPREF1545_RS16610

8. Threonine aldolase (THRAi)
   L-threonine → Acetaldehyde + Glycine  (cytoplasm)
   Genes: HMPREF1545_RS14115

9. Glycine Hydroxymethyltransferase, Reversible (GHMT2r), EC 2.1.2.1
   L-serine + 5,6,7,8-Tetrahydrofolate ⇌ Glycine + H2O + 5,10-Methylenetetrahydrofolate  (cytoplasm)
   Genes: HMPREF1545_RS06075

10. L-Threonine Deaminase (THRD_L), EC 4.3.1.19
   L-threonine → 2-Oxobutanoate + Ammonium  (cytoplasm)
   Genes: HMPREF1545_RS03725

11. 3-Phospho-D-glycerateNAD+ 2-oxidoreductase (PGCDr), EC 1.1.1.95
   3-Phospho-D-glycerate + NAD+ ⇌ 3-phosphonatooxypyruvate(3-) + H+ + NADH  (cytoplasm)
   Genes: HMPREF1545_RS08595 or HMPREF1545_RS12605 or HMPREF1545_RS17070 or HMPREF1545_RS10020 or HMPREF1545_RS05535 or HMPREF1545_RS03855 or HMPREF1545_RS12640

12. Phosphoserine Transaminase (PSERT), EC 2.6.1.52
   3-phosphonatooxypyruvate(3-) + L-glutamate → 2-Oxoglutarate + O-Phospho-L-serine  (cytoplasm)
   Genes: HMPREF1545_RS03850

13. Phosphoserine Phosphatase (L-Serine) (PSP_L), EC 3.1.3.3
   H2O + O-Phospho-L-serine → phosphate + L-serine  (cytoplasm)
   Genes: HMPREF1545_RS09115

Genes: HMPREF1545_RS12330, HMPREF1545_RS02055, HMPREF1545_RS07935, HMPREF1545_RS06075, HMPREF1545_RS02060, HMPREF1545_RS09115, HMPREF1545_RS08595, HMPREF1545_RS12605, HMPREF1545_RS17070, HMPREF1545_RS10020, HMPREF1545_RS05535, HMPREF1545_RS03855, HMPREF1545_RS12640, HMPREF1545_RS03850, HMPREF1545_RS14115, HMPREF1545_RS03725, HMPREF1545_RS02375, HMPREF1545_RS16610